EMBL GEMs Anaeroglobus geminatus F0357: Alanine and Aspartate Metabolism
Organism: Anaeroglobus geminatus F0357
6 reactions and 10 genes.
The model file names no subsystems; reactions are grouped by the subsystem or pathway that their identifiers have in BiGG, VMH, KEGG or MetaCyc, so a group may be only a fragment of its pathway.

1. Alanine racemase, EC 5.1.1.1
   L-Alanine <=> D-Alanine  (cytosol)
   Genes: WP_006790160.1

2. L-alanine transaminase, EC 2.6.1.2
   2-Oxoglutarate + L-Alanine <=> L-Glutamate + Pyruvate  (cytosol)
   Genes: WP_006789590.1

3. Aspartate transaminase, EC 2.6.1.1
   2-Oxoglutarate + L-Aspartate <=> L-Glutamate + Oxaloacetate  (cytosol)
   Genes: WP_006789014.1 or WP_006789156.1 or WP_006789209.1 or WP_006789477.1 or WP_006789787.1 or WP_006790049.1 or WP_040347247.1

4. L-asparaginase, EC 3.5.1.38
   L-Asparagine + H2O => L-Aspartate + Ammonium  (periplasm)
   Genes: WP_040347565.1

5. L-asparaginase, EC 3.5.1.38
   L-Asparagine + H2O => L-Aspartate + Ammonium  (cytosol)
   Genes: WP_040347565.1

6. Asparagine synthetase, EC 6.3.1.1
   L-Aspartate + ATP + Ammonium => AMP + L-Asparagine + H+ + Diphosphate  (cytosol)
   Genes: WP_040347565.1

Genes: WP_006790160.1, WP_006789590.1, WP_040347565.1, WP_006789014.1, WP_006789156.1, WP_006789209.1, WP_006789477.1, WP_006789787.1, WP_006790049.1, WP_040347247.1